One subsystem of Generated by homology with MetaCyc database (JunGeng/Microbiota-D3), a genome-scale metabolic model of [Ruminococcus] lactaris ATCC 29176: 4 reactions and 5 genes.

1. 2,3-bisphosphoglycerate-independent phosphoglycerate mutase;2,3-bisphosphoglycerate-dependent phosphoglycerate mutase;cofactor-independent phosphoglycerate mutase, EC 5.4.2.12
   2-phospho-D-glycerate ⇌ 3-phospho-D-glycerate  (system)
   Genes: gpmI [WP_044939991.1]
   Rhea 15904; KEGG R01518

2. phosphoglycerate kinase;3-phosphoglycerate kinase, EC 2.7.2.3
   ATP + 3-phospho-D-glycerate ⇌ ADP + 3-phospho-D-glyceroyl-phosphate  (system)
   Genes: NQ541_RS07240 [WP_005609212.1]
   Rhea 14804; KEGG R01512

3. enolase;phosphoglycerate enolase;phosphopyruvate hydratase, EC 4.2.1.11
   2-phospho-D-glycerate ⇌ phosphoenolpyruvate + H2O  (system)
   Genes: eno [WP_005609157.1] or WP_005612618.1
   Rhea 10167; KEGG R00658

4. pyruvate kinase, EC 2.7.1.40
   ADP + phosphoenolpyruvate + H+ → ATP + pyruvate  (system)
   Genes: pyk [WP_005610234.1]
   Rhea 18157; KEGG R00200

Subsystem: 1-butanol autotrophic biosynthesis (engineered)